Methane metabolism in an organism or community that the file does not name
Subsystem of acMicro-4_SEED_model (celawson87/reverseEcology), a genome-scale metabolic model of an organism or community that the file does not name. It holds 3 reactions and 3 genes.
The model file names no subsystems; reactions are grouped by the subsystem or pathway that their identifiers have in BiGG, VMH, KEGG or MetaCyc, so a group may be only a fragment of its pathway.

1. D-Fructose-1,6-bisphosphate D-glyceraldehyde-3-phosphate-lyase (rxn00786_c0), EC 4.1.2.13
   D-fructose-1,6-bisphosphate ⇌ Glyceraldehyde3-phosphate + Glycerone-phosphate  (cytosol_0)
   Genes: kb|g.261684.CDS.700

2. ATP:D-fructose-6-phosphate 1-phosphotransferase (rxn00545_c0), EC 2.7.1.11
   ATP + D-fructose-6-phosphate ⇌ ADP + D-fructose-1,6-bisphosphate  (cytosol_0)
   Genes: kb|g.261684.CDS.579

3. D-Fructose-1,6-bisphosphate 1-phosphohydrolase (rxn00549_c0), EC 3.1.3.11
   H2O + D-fructose-1,6-bisphosphate → H+ + D-fructose-6-phosphate + Phosphate  (cytosol_0)
   Genes: kb|g.261684.CDS.699

Genes: kb|g.261684.CDS.700, kb|g.261684.CDS.579, kb|g.261684.CDS.699